Nitrotoluene degradation in Faecalicatena fissicatena (metagenomic species pangenome msp_1747)
Subsystem of Gut microbiome atlas model msp_1747, a genome-scale metabolic model of Faecalicatena fissicatena (metagenomic species pangenome msp_1747). It holds 3 reactions.
The model file names no subsystems; reactions are grouped by the subsystem or pathway that their identifiers have in BiGG, VMH, KEGG or MetaCyc, so a group may be only a fragment of its pathway.

1. rxn07804, EC 1.-.-.-
   2 NADPH + 2 H+ + Trinitrotoluene → H2O + 2 NADP + 4-Hydroxylamino-2,6-dinitrotoluene  (cytosol)

2. rxn07807, EC 1.-.-.-
   2 NADH + 2 H+ + Trinitrotoluene → H2O + 2 NAD + 4-Hydroxylamino-2,6-dinitrotoluene  (cytosol)

3. rxn07832, EC 1.-.-.-
   2 NADH + 2 H+ + Trinitrotoluene ⇌ H2O + 2 NAD + 2-Hydroxylamino-4,6-dinitrotoluene  (cytosol)